Beta-alanine metabolism in Escherichia coli O104 H4 str 11 3677
Subsystem of AGORA2 Escherichia coli O104 H4 str 11 3677, a genome-scale metabolic model of Escherichia coli O104 H4 str 11 3677, version 2.01. It holds 8 reactions and 19 genes.

1. Aminobutyraldehyde Dehydrogenase, EC 1.2.1.-, 1.2.1.19, 1.2.1.3
   4-Aminobutanal + Water + Nicotinamide adenine dinucleotide => 4-Aminobutanoate + 2 proton + Nicotinamide adenine dinucleotide - reduced  (cytosol)
   Genes: (WP_001075711.1 or WP_000153502.1 or WP_000115944.1 or WP_000183978.1) or EUFG_RS15755 or (WP_001289162.1 or EUFG_RS04760 or WP_000799956.1) or EUFG_RS15880

2. 4-Aminobutyraldehyde:nad[c]+ oxidoreductase, EC 1.2.1.3
   4-Aminobutanal + Water + Nicotinamide adenine dinucleotide phosphate <=> 4-Aminobutanoate + 2 proton + Nicotinamide adenine dinucleotide phosphate - reduced  (cytosol)
   Genes: WP_001075711.1 or WP_000153502.1 or WP_000115944.1 or WP_000183978.1

3. Aspartate 1-Decarboxylase, EC 4.1.1.11, 4.1.1.15
   L-aspartate + proton => beta-alanine + Carbon dioxide  (cytosol)
   Genes: 1048334.3.456.peg

4. beta-Alanyl-N(pai)-methyl-L-histidine hydrolase
   Anserine + Water <=> 3-Methylhistidine + beta-alanine  (cytosol)
   Genes: WP_000444561.1

5. N-(D-1-carboxyethyl)-beta-alanine:NAD+ oxidoreductase(beta-alanine-forming)
   beta-Alanopine + Water + Nicotinamide adenine dinucleotide <=> beta-alanine + proton + Nicotinamide adenine dinucleotide - reduced + Pyruvate  (cytosol)
   Genes: EUFG_RS23490 or WP_000624375.1 or EUFG_RS03450

6. N-Acetyl-beta-alanine amidohydrolase
   Water + N-Acetyl-beta-alanine <=> Acetate + beta-alanine  (cytosol)
   Genes: WP_000271147.1 or WP_001307408.1 or EUFG_RS20485

7. beta-Alanyl-CoA cmmonia-lyase
   beta-Alanyl-CoA <=> proton + Ammonium + acryloyl-CoA(4-)  (cytosol)
   Genes: WP_001230081.1 or EUFG_RS01715

8. Beta-Aminopropion Aldehyde:NAD+ Oxidoreductase
   beta-Aminopropion aldehyde + Water + Nicotinamide adenine dinucleotide => beta-alanine + 2 proton + Nicotinamide adenine dinucleotide - reduced  (cytosol)
   Genes: (WP_001075711.1 or WP_000153502.1 or WP_000183978.1 or WP_000115944.1) or EUFG_RS15880